Pathway: Amino sugar and nucleotide sugar metabolism - Rippkaea orientalis PCC 8802
KEGG pathway cyh00520
Organism: Rippkaea orientalis PCC 8802 (Prokaryotes > Bacteria > Cyanobacteriota > Rippkaea)
Projected from a reference pathway through KEGG orthologs, so not all of it need apply to this organism.
Class: Metabolism > Glycan biosynthesis and metabolism

UDP-MurNAc biosynthesis, Fru-6P => UDP-MurNAc (module M00995, complete in this genome)
1) D-Fructose 6-phosphate => D-Glucosamine 6-phosphate. L-Glutamine + D-Fructose 6-phosphate <=> L-Glutamate + D-Glucosamine 6-phosphate (R00768, EC 2.6.1.16). Catalysed by glutamine---fructose-6-phosphate transaminase (isomerizing): Cyan8802_3995.
2) D-Glucosamine 6-phosphate <=> alpha-D-Glucosamine 1-phosphate. alpha-D-Glucosamine 1-phosphate <=> D-Glucosamine 6-phosphate (R02060, EC 5.4.2.10). Catalysed by phosphoglucosamine mutase: Cyan8802_0847.
3) alpha-D-Glucosamine 1-phosphate => N-Acetyl-alpha-D-glucosamine 1-phosphate. Acetyl-CoA + alpha-D-Glucosamine 1-phosphate <=> CoA + N-Acetyl-alpha-D-glucosamine 1-phosphate (R05332, EC 2.3.1.157). Catalysed by bifunctional UDP-N-acetylglucosamine pyrophosphorylase / glucosamine-1-phosphate N-acetyltransferase: Cyan8802_4421.
4) N-Acetyl-alpha-D-glucosamine 1-phosphate => UDP-N-acetyl-alpha-D-glucosamine. UTP + N-Acetyl-alpha-D-glucosamine 1-phosphate <=> Diphosphate + UDP-N-acetyl-alpha-D-glucosamine (R00416, EC 2.7.7.23). Catalysed by bifunctional UDP-N-acetylglucosamine pyrophosphorylase / glucosamine-1-phosphate N-acetyltransferase: Cyan8802_4421.
5) UDP-N-acetyl-alpha-D-glucosamine => UDP-N-acetyl-3-(1-carboxyvinyl)-D-glucosamine. Phosphoenolpyruvate + UDP-N-acetyl-alpha-D-glucosamine <=> UDP-N-acetyl-3-(1-carboxyvinyl)-D-glucosamine + Orthophosphate (R00660, EC 2.5.1.7). Catalysed by UDP-N-acetylglucosamine 1-carboxyvinyltransferase: Cyan8802_3146.
6) UDP-N-acetyl-3-(1-carboxyvinyl)-D-glucosamine => UDP-N-acetylmuramate. UDP-N-acetylmuramate + NAD+ <=> UDP-N-acetyl-3-(1-carboxyvinyl)-D-glucosamine + NADH + H+ (R03191, EC 1.3.1.98). Catalysed by UDP-N-acetylmuramate dehydrogenase: Cyan8802_3551. Alternatively: UDP-N-acetylmuramate + NADP+ <=> UDP-N-acetyl-3-(1-carboxyvinyl)-D-glucosamine + NADPH + H+ (R03192, EC 1.3.1.98). Catalysed by UDP-N-acetylmuramate dehydrogenase: Cyan8802_3551.

GDP-D-Rha4N biosynthesis, Fru-6P => GDP-D-Rha4N (module M01006, complete in this genome)
1) D-Fructose 6-phosphate <=> D-Mannose 6-phosphate. D-Mannose 6-phosphate <=> D-Fructose 6-phosphate (R00772, EC 5.3.1.8). Catalysed by mannose-6-phosphate isomerase: Cyan8802_1143, Cyan8802_1523.
2) D-Mannose 6-phosphate <=> D-Mannose 1-phosphate (R01818, EC 5.4.2.8). Catalysed by mannose-1-phosphate guanylyltransferase / phosphomannomutase: Cyan8802_2912.
3) D-Mannose 1-phosphate <=> GDP-mannose. GTP + D-Mannose 1-phosphate <=> Diphosphate + GDP-mannose (R00885, EC 2.7.7.13). Catalysed by mannose-1-phosphate guanylyltransferase: Cyan8802_0952; mannose-1-phosphate guanylyltransferase: Cyan8802_3336; mannose-1-phosphate guanylyltransferase / phosphomannomutase: Cyan8802_2912.
4) GDP-mannose => GDP-4-dehydro-6-deoxy-D-mannose. GDP-mannose <=> GDP-4-dehydro-6-deoxy-D-mannose + H2O (R00888, EC 4.2.1.47). Catalysed by GDPmannose 4,6-dehydratase: Cyan8802_3545, Cyan8802_2150.
5) GDP-4-dehydro-6-deoxy-D-mannose => GDP-4-amino-4,6-dideoxy-alpha-D-mannose. GDP-4-amino-4,6-dideoxy-alpha-D-mannose + 2-Oxoglutarate <=> GDP-4-dehydro-6-deoxy-D-mannose + L-Glutamate (R10460, EC 2.6.1.102). Catalysed by perosamine synthetase: Cyan8802_0080, Cyan8802_3949.

UDP-Glc biosynthesis, Glc => UDP-Glc (module M00549, complete in this genome)
1) alpha-D-Glucose => alpha-D-Glucose 6-phosphate. ATP + alpha-D-Glucose <=> ADP + alpha-D-Glucose 6-phosphate (R01786, EC 2.7.1.2). Catalysed by glucokinase: Cyan8802_3364; glucokinase: Cyan8802_3703.
2) alpha-D-Glucose 6-phosphate <=> D-Glucose 1-phosphate. D-Glucose 1-phosphate <=> alpha-D-Glucose 6-phosphate (R00959, EC 5.4.2.2). Catalysed by phosphoglucomutase: Cyan8802_2833.
3) D-Glucose 1-phosphate <=> UDP-glucose. Reaction R00289. No gene is listed for this step.

UDP-GlcA/GalA biosynthesis, UDP-Glc => UDP-GlcA => UDP-GalA (module M00999, complete in this genome)
1) UDP-glucose => UDP-glucuronate. UDP-glucose + H2O + 2 NAD+ <=> UDP-glucuronate + 2 NADH + 2 H+ (R00286, EC 1.1.1.22). Catalysed by UDPglucose 6-dehydrogenase: Cyan8802_0920.
2) UDP-glucuronate <=> UDP-D-galacturonate (R01385, EC 5.1.3.6). Catalysed by UDP-glucuronate 4-epimerase: Cyan8802_3926.

Further reactions
* 1,6-Anhydro-N-acetyl-beta-muramate => N-Acetylmuramic acid 6-phosphate. ATP + 1,6-Anhydro-N-acetyl-beta-muramate + H2O <=> ADP + N-Acetylmuramic acid 6-phosphate (R12755, EC 2.7.1.170). Catalysed by anhydro-N-acetylmuramic acid kinase: Cyan8802_2289.
* UDP-glucuronate => UDP-D-xylose. UDP-glucuronate <=> UDP-D-xylose + CO2 (R01384, EC 4.1.1.35). Catalysed by UDP-glucuronate decarboxylase: Cyan8802_0919.
* alpha-D-Galactose 1-phosphate <=> UDP-alpha-D-galactose. UDP-glucose + alpha-D-Galactose 1-phosphate <=> D-Glucose 1-phosphate + UDP-alpha-D-galactose (R00955, EC 2.7.7.12). Catalysed by UDPglucose--hexose-1-phosphate uridylyltransferase: Cyan8802_2741.
* UDP-glucose <=> UDP-alpha-D-galactose (R00291, EC 5.1.3.2). Catalysed by UDP-glucose 4-epimerase: Cyan8802_0041, Cyan8802_4181, Cyan8802_0934.
* D-Glucosamine 6-phosphate => D-Fructose 6-phosphate. D-Glucosamine 6-phosphate + H2O <=> D-Fructose 6-phosphate + Ammonia (R00765, EC 3.5.99.6). Catalysed by glucosamine-6-phosphate deaminase: Cyan8802_2142.
* UDP-N-acetyl-alpha-D-glucosamine <=> UDP-N-acetyl-D-mannosamine (R00420, EC 5.1.3.14). Catalysed by UDP-N-acetylglucosamine 2-epimerase (non-hydrolysing): Cyan8802_0477.
* N-Acetyl-D-mannosamine 6-phosphate <=> N-Acetyl-D-glucosamine 6-phosphate. N-Acetyl-D-glucosamine 6-phosphate <=> N-Acetyl-D-mannosamine 6-phosphate (R02087, EC 5.1.3.9). Catalysed by N-acylglucosamine-6-phosphate 2-epimerase: Cyan8802_3895.
* N-Acetyl-D-glucosamine 6-phosphate => D-Glucosamine 6-phosphate. N-Acetyl-D-glucosamine 6-phosphate + H2O <=> D-Glucosamine 6-phosphate + Acetate (R02059, EC 3.5.1.25). Catalysed by N-acetylglucosamine-6-phosphate deacetylase: Cyan8802_2227.
* N-Acetylmuramic acid 6-phosphate <=> N-Acetyl-D-glucosamine 6-phosphate. (R)-Lactate + N-Acetyl-D-glucosamine 6-phosphate <=> N-Acetylmuramic acid 6-phosphate + H2O (R08555, EC 4.2.1.126). Catalysed by N-acetylmuramic acid 6-phosphate etherase: Cyan8802_2060.
* alpha-D-Glucose 6-phosphate <=> beta-D-Fructose 6-phosphate (R02740, EC 5.3.1.9). Catalysed by glucose-6-phosphate isomerase: Cyan8802_0452.
* alpha-D-Glucose 6-phosphate <=> D-Fructose 6-phosphate (R13199, EC 5.3.1.9). Catalysed by glucose-6-phosphate isomerase: Cyan8802_0452.
* D-Glucose 1-phosphate <=> ADP-glucose. ATP + D-Glucose 1-phosphate <=> Diphosphate + ADP-glucose (R00948, EC 2.7.7.27). Catalysed by glucose-1-phosphate adenylyltransferase: Cyan8802_4103.
* D-Glucose 1-phosphate <=> CDP-glucose. CTP + D-Glucose 1-phosphate <=> Diphosphate + CDP-glucose (R00956, EC 2.7.7.33). Catalysed by glucose-1-phosphate cytidylyltransferase: Cyan8802_2782.
* UDP-glucose => UDP-6-sulfoquinovose. UDP-glucose + Sulfite <=> UDP-6-sulfoquinovose + H2O (R05775, EC 3.13.1.1). Catalysed by UDP-sulfoquinovose synthase: Cyan8802_0639.
* GDP-L-fucose <=> GDP-4-dehydro-6-deoxy-D-mannose. GDP-L-fucose + NADP+ <=> GDP-4-dehydro-6-deoxy-D-mannose + NADPH + H+ (R05692, EC 1.1.1.271). Catalysed by GDP-L-fucose synthase: Cyan8802_3544, Cyan8802_2371.
* D-Fructose => D-Fructose 6-phosphate. ATP + D-Fructose <=> ADP + D-Fructose 6-phosphate (R00760, EC 2.7.1.4). Catalysed by fructokinase: Cyan8802_1025.

Other genes on the map
* Cyan8802_2783: CDP-glucose 4,6-dehydratase [K01709; EC 4.2.1.45]

Modules complete in this genome
* UDP-Glc biosynthesis, Glc => UDP-Glc (M00549)
* UDP-GlcNAc biosynthesis, prokaryotes, Fru-6P => UDP-GlcNAc (M00909)
* UDP-MurNAc biosynthesis, Fru-6P => UDP-MurNAc (M00995)
* UDP-GlcA/GalA biosynthesis, UDP-Glc => UDP-GlcA => UDP-GalA (M00999)
* GDP-D-Rha4N biosynthesis, Fru-6P => GDP-D-Rha4N (M01006)
* GDP-Man biosynthesis, Fru-6P => GDP-Man (M01000)
